blankName (saracardoso/Metabolic_Models): Propanoate metabolism
Organism: Homo sapiens
21 reactions and 45 genes.

1. MAR00153, EC 6.2.1.17, 6.2.1.1, 3.1.2.2
   ATP + CoA + propanoate → AMP + PPi + propanoyl-CoA  (cytosol)
   Genes: ACSS3 or ACSS2 or ACSS1
   Evidence: PMID 11013297, 11013297, 10843999, 11150295, 1924964, 2009071, 7341659 Closed in the default model.

2. MAR04331, EC 6.2.1.17, 6.2.1.1
   AMP + H+ + propanoyl-CoA → CoA + propinol adenylate  (cytosol)
   Genes: ACSS3 or ACSS2 or ACSS1
   Evidence: PMID 10843999, 1924964, 2009071, 2884217, 7341659 Closed in the default model.

3. MAR08078
   H2O + OAA + propanoyl-CoA → 2-methylcitrate + CoA + H+  (cytosol)

4. MAR03800, EC 1.2.7.2
   2-oxobutyrate + CoA + NAD+ → CO2 + NADH + propanoyl-CoA  (mitochondria)
   Genes: BCKDHB and DLD and DBT and BCKDHA
   Evidence: PMID 2649080, 283398, 3718468, 9381974 Closed in the default model.

5. MAR03212, EC 1.3.99.3
   FAD + propanoyl-CoA → acrylyl-CoA + FADH2  (mitochondria)
   Genes: ACAD10 or ACADM or ACADS or ACAD8 or ACAD9 or ACADSB or ACAD11 Closed in the default model.

6. MAR03797, EC 6.2.1.17
   AMP + PPi + propanoyl-CoA → ATP + CoA + propanoate  (mitochondria)
   Genes: ACSS3 or ACSS2 or ACSS1
   Evidence: PMID 10843999, 11150295, 1924964, 2009071, 7341659 Closed in the default model.

7. MAR04460, EC 6.2.1.1, 6.2.1.17
   ATP + H+ + propanoate → PPi + propinol adenylate  (mitochondria)
   Genes: ACSS3 or ACSS2 or ACSS1
   Evidence: PMID 10843999, 1924964, 2009071, 2884217, 7341659 Closed in the default model.

8. Formation of 2-Methyl-3-Oxo-Valeryl Coa (MAR11486), EC 2.3.1.9
   2 propanoyl-CoA ⇌ CoA + 2-Methyl-3-Oxo-Valeryl Coenzyme A  (mitochondria)
   Genes: ACAT1

9. Formation of 2-Methyl-3-Oxo-Valerate (MAR11487)
   H2O + 2-Methyl-3-Oxo-Valeryl Coenzyme A → CoA + H+ + 2-Methyl-3-Oxo-Valerate  (mitochondria)

10. MAR04105, EC 4.1.1.9
   H+ + malonyl-CoA → acetyl-CoA + CO2  (cytosol)
   Genes: MLYCD
   Evidence: PMID 101148, 10455107, 15003260, 4180063, 4731972, 5578610, 9869665

11. MAR04106, EC 4.1.1.9
   H+ + malonyl-CoA → acetyl-CoA + CO2  (mitochondria)
   Genes: MLYCD
   Evidence: PMID 101148, 10455107, 15003260, 4180063, 4731972, 5578610, 9869665

12. MAR04107, EC 4.1.1.9
   H+ + malonyl-CoA → acetyl-CoA + CO2  (peroxisome)
   Genes: MLYCD
   Evidence: PMID 101148, 10455107, 15003260, 4180063, 4731972, 5578610, 9869665

13. MAR04459, EC 6.2.1.1, 6.2.1.17
   ATP + H+ + propanoate → PPi + propinol adenylate  (cytosol)
   Genes: ACSS3 or ACSS2 or ACSS1
   Evidence: PMID 10843999, 1924964, 2009071, 2884217, 7341659 Closed in the default model.

14. MAR04464, EC 4.1.1.4
   acetoacetate + H+ → acetone + CO2  (mitochondria)
   Evidence: PMID 4076528, 4624981, 963888 Closed in the default model.

15. MAR04741, EC 3.1.2.4
   3-hydroxypropionyl-CoA + H2O → CoA + H+ + hydracrylate  (mitochondria)
   Genes: HIBCH
   Evidence: PMID 10989434, 8188708, 8824301

16. MAR04497, EC 1.1.1.59
   hydracrylate + NAD+ → 3-oxopropanoate + H+ + NADH  (mitochondria)
   Genes: DHCR24
   Evidence: PMID 13672942

17. MAR04282, EC 1.2.1.18, 1.2.1.27
   3-oxopropanoate + CoA + NAD+ → acetyl-CoA + CO2 + NADH  (mitochondria)
   Genes: ALDH6A1
   Evidence: PMID 10989432, 1527093, 2768248, 4285894 Closed in the default model.

18. MAR09803
   2 H+ + malonyl-CoA + NADPH → H2O + NADP+ + 3-oxopropionyl-CoA  (mitochondria) Closed in the default model.

19. MAR09804, EC 1.1.1.-
   3-hydroxypropionyl-CoA + NADP+ → H+ + NADPH + 3-oxopropionyl-CoA  (mitochondria)
   Genes: HSD17B14 or HSD3B7 or DHRS2 or HTATIP2 or RDH10 or MDH1B or RDH12 or CBR4 or CTBP1 or RDH13 or BDH2 or HSD11B1L or SDR9C7 or SDR16C5 or HSD11B2 or SDR42E2 or SDR42E1 or WWOX or AKR1C1 or ADH5 or AKR1B10 or HSD17B11 or AKR1C4 or HSD17B8 or AKR1B15 or RDH14 Closed in the default model.

20. Acetate Coenzyme A Ligase (ADP-Forming) (MAR11394), EC 6.2.1.13
   ATP + CoA + propanoate → ADP + Pi + propanoyl-CoA  (cytosol)
   Genes: ACSS2
   Evidence: PMID 10843999 Closed in the default model.

21. Formation of 2-Methyl-3-Hydroxy-Valerate (MAR11489)
   H+ + NADH + 2-Methyl-3-Oxo-Valerate ⇌ NAD+ + 2-Methyl-3-Hydroxy-Valerate  (cytosol)